One subsystem of Path2Models BMID000000140840, a genome-scale metabolic model of Helicobacter pylori (strain G27): 2 reactions and 1 gene.
The model assigns no subsystems; reactions are grouped by the KEGG pathway of their KEGG reaction, so a group may be only a fragment of its pathway. Arrows are two-way because the pipeline did not curate directions.

1. L-tyrosine:2-oxoglutarate aminotransferase, EC 2.6.1.1, 2.6.1.5, 2.6.1.57, 2.6.1.9
   2-oxoglutarate + L-tyrosine zwitterion <-> 3-(4-hydroxyphenyl)pyruvate + L-glutamate  (intracellular)
   Genes: HPG27_632

2. L-Tyrosine:oxygen oxidoreductase (deaminating), EC 1.4.3.2
   H(+) + H2O + dioxygen + L-tyrosine zwitterion <-> H(+) + NH4(+) + 3-(4-hydroxyphenyl)pyruvate + hydrogen peroxide  (intracellular)
   Genes: HPG27_632

Subsystem: Isoquinoline alkaloid biosynthesis